Cysteine and methionine metabolism - Hydrogenophaga sp. SL48
KEGG pathway hyx00270
Organism: Hydrogenophaga sp. SL48 (Prokaryotes > Bacteria > Betaproteobacteria > Hydrogenophaga)
Genes are placed on KEGG's reference pathway by orthology. The organism may not use every step.
Only part of this genome's gene assignments is listed here.
Class: Metabolism > Amino acid metabolism

## Reactions
  L-Aspartate => 4-Phospho-L-aspartate. ATP + L-Aspartate <=> ADP + 4-Phospho-L-aspartate (R00480, EC 2.7.2.4). Catalysed by aspartate kinase: IM738_05845.
  L-Homocysteine => L-Methionine. S-Methyl-L-methionine + L-Homocysteine <=> 2 L-Methionine (R11063, EC 2.1.1.10). Catalysed by homocysteine S-methyltransferase: mmuM (IM738_13100).
  O-Phospho-L-serine <=> 3-Phosphonooxypyruvate. O-Phospho-L-serine + 2-Oxoglutarate <=> 3-Phosphonooxypyruvate + L-Glutamate (R04173, EC 2.6.1.52). Catalysed by phosphoserine aminotransferase: serC (IM738_04245).
  O-Acetyl-L-serine => S-Sulfo-L-cysteine. O-Acetyl-L-serine + Thiosulfate <=> S-Sulfo-L-cysteine + Acetate (R03132, EC 2.5.1.144). Catalysed by S-sulfo-L-cysteine synthase (O-acetyl-L-serine-dependent): cysM (IM738_17110).
